Pyrimidine catabolism in Streptococcus pneumoniae GA47179
Subsystem of AGORA2 Streptococcus pneumoniae GA47179, a genome-scale metabolic model of Streptococcus pneumoniae GA47179, version 2.01. It holds 7 reactions and 7 genes.

1. DCMP Deaminase (DCMPDA), EC 3.5.4.12
   dCMP + H2O + H+ ⇌ dUMP + Ammonium  (cytosol)
   Genes: CN31_RS06350
   Rhea 22927; KEGG R01663; MetaNetX MNXR97185

2. Deoxycytidine Deaminase (DCYTD), EC 3.5.4.5
   Deoxycytidine + H2O + H+ → Deoxyuridine + Ammonium  (cytosol)
   Genes: CN31_RS06770
   Rhea 13436; KEGG R02485; MetaNetX MNXR97207

3. NAD dependent dihydoorotic acid dehydrogenase (DHORDnad)
   (S)-dihydroorotate + NAD+ → H+ + NADH + Orotate  (cytosol)
   Genes: 760829.3.867_10.peg or 760829.3.868_11.peg

4. DUTP Diphosphatase (DUTPDP), EC 3.6.1.-, 3.6.1.23, 3.6.1.9
   dUTP + H2O → dUMP + H+ + Diphosphate  (cytosol)
   Genes: CN31_RS03175
   Rhea 10251; KEGG R02100; MetaNetX MNXR97822

5. Cytidine Deaminase (CYTD), EC 3.5.4.5
   Cytidine + H2O + H+ → Ammonium + Uridine  (cytosol)
   Genes: CN31_RS06770
   Rhea 16072; KEGG R01878; MetaNetX MNXR97039

6. Pyrimidine-Nucleoside Phosphorylase (Uracil) (PYNP2r), EC 2.4.2.2, 2.4.2.3
   phosphate + Uridine ⇌ alpha-D-Ribose 1-phosphate + uracil  (cytosol)
   Genes: CN31_RS06760 or CN31_RS03420
   Rhea 24391; KEGG R01876; MetaNetX MNXR103377

7. pyrimidine nucleoside phosphorylase cytosine (PYNP1r), EC 2.4.2.2
   cytosine + alpha-D-Ribose 1-phosphate ⇌ Cytidine + phosphate  (cytosol)
   Genes: CN31_RS06760
   MetaNetX MNXR4547